Ubiquinone and other terpenoid-quinone biosynthesis in an organism or community that the file does not name
Subsystem of HOT1A3_6OrMore_nogap_model_SEED_model (wosnat/HOT1A3-model), a genome-scale metabolic model of an organism or community that the file does not name. It holds 3 reactions and 3 genes.
The model file names no subsystems; reactions are grouped by the subsystem or pathway that their identifiers have in BiGG, VMH, KEGG or MetaCyc, so a group may be only a fragment of its pathway.

1. chorismate pyruvate-lyase (4-hydroxybenzoate-forming) (rxn00966_c0), EC 4.1.3.40
   Chorismate => Pyruvate + 4-Hydroxybenzoate  (cytosol_0)
   Genes: ACZ81_RS00335

2. all trans octaprenyl diphosphate 4 hydroxybenzoate 3 octaprenyltransferase (rxn03893_c0), EC 2.5.1.-, 2.5.1.39
   4-Hydroxybenzoate + Farnesylfarnesylgeraniol => PPi + H+ + 3-Octaprenyl-4-hydroxybenzoate  (cytosol_0)
   Genes: ACZ81_RS00340

3. 4 Hydroxyphenylpyruvate oxygen oxidoreductase hydroxylating decarboxylating (rxn01827_c0), EC 1.13.11.27
   O2 + p-hydroxyphenylpyruvate => CO2 + Homogentisate  (cytosol_0)
   Genes: ACZ81_RS07490